Vitamin D metabolism in Homo sapiens
Subsystem of blankName (saracardoso/Metabolic_Models), a genome-scale metabolic model of Homo sapiens. It holds 28 reactions and 10 genes.

1. MAR02117, EC 1.14.13.-
   H+ + NADPH + O2 + vitamin D3 => calcidiol + H2O + NADP+  (mitochondria)
   Genes: CYP2E1 or CYP27A1
   Evidence: PMID 7937829
   KEGG R03611 Closed in the default model.

2. MAR02130, EC 1.14.13.-
   23s,25-dihydroxyvitamin D3 + H2O + NADP+ <=> calcidiol + H+ + NADPH + O2  (mitochondria)
   Genes: COQ6 or CYP2E1 or CYP4V2
   Evidence: PMID 11012668
   MetaNetX MNXR103505

3. MAR02138, EC 1.14.13.126
   calcidiol + H+ + NADPH + O2 => (24R)-24,25-dihydroxycalciol + H2O + NADP+  (mitochondria)
   Genes: CYP24A1
   Evidence: PMID 12466393, 12485911 Closed in the default model.

4. MAR02140, EC 1.14.13.126
   (24R)-24,25-dihydroxycalciol + H+ + NADH + O2 => calcitetrol + H2O + NAD+  (mitochondria)
   Genes: CYP24A1 Closed in the default model.

5. MAR02143, EC 1.14.13.-
   calcitetrol + H+ + NADPH + O2 => 24-oxo-1alpha,25-dihydroxyvitamin D3 + 2 H2O + NADP+  (mitochondria)
   Genes: COQ6 or CYP2E1 or CYP4V2

6. MAR02145, EC 1.14.13.-
   24-oxo-1alpha,25-dihydroxyvitamin D3 + H+ + NADPH + O2 => 24-oxo-1alpha,23,25-trihydroxyvitamin D3 + H2O + NADP+  (mitochondria)
   Genes: COQ6 or CYP2E1 or CYP4V2
   Evidence: PMID 11012668
   MetaNetX MNXR103763

7. MAR08006
   (24R)-24,25-dihydroxycalciol + H+ + NADPH + O2 => calcitetrol + H2O + NADP+  (mitochondria) Closed in the default model.

8. RE1309M, EC 3.4.24.16
   (24R)-24,25-dihydroxycalciol + H+ + NADH + O2 => 23S,25,26-trihydroxyvitamin D3 + H2O + NAD+  (mitochondria)
   Genes: CYP24A1
   Evidence: PMID 11012668
   MetaNetX MNXR103507 Closed in the default model.

9. MAR02134, EC 1.14.13.-
   23S,25,26-trihydroxyvitamin D3 + O2 => 25-hydroxyvitamin D3-26,23-lactol + H2O2  (mitochondria)
   Genes: COQ6 or CYP2E1 or CYP4V2
   Evidence: PMID 11012668
   MetaNetX MNXR103508

10. MAR02136, EC 1.14.13.-
   25-hydroxyvitamin D3-26,23-lactol + O2 => 25-hydroxyvitamin D3-26,23-lactone + H2O2  (mitochondria)
   Genes: COQ6 or CYP2E1 or CYP4V2
   Evidence: PMID 11012668
   MetaNetX MNXR103509

11. MAR08008
   calcidiol + H+ + NADPH + O2 => calcitriol + H2O + NADP+  (mitochondria)
   Genes: LRP2 and CUBN and CYP27B1 and GC
   KEGG R03610; MetaNetX MNXR94738 Closed in the default model.

12. MAR02132, EC 1.14.13.-
   23s,25-dihydroxyvitamin D3 + H+ + NADH + O2 => 23S,25,26-trihydroxyvitamin D3 + H2O + NAD+  (mitochondria)
   Genes: COQ6 or CYP2E1 or CYP4V2
   Evidence: PMID 11012668
   MetaNetX MNXR103507

13. MAR07996, EC 1.14.13.15
   H+ + NADPH + O2 + vitamin D2 => 25-hydroxyvitamin D2 + H2O + NADP+  (mitochondria)
   Genes: CYP27A1
   MetaNetX MNXR105200

14. MAR07999, EC 1.14.13.126
   25-hydroxyvitamin D2 + H+ + NADPH + O2 => 24R,25-dihyoxyvitamin D2 + H2O + NADP+  (mitochondria)
   Genes: CYP24A1

15. MAR08004
   25-hydroxyvitamin D2 + H+ + NADPH + O2 => 1-alpha,25-dihydroxyvitamin D2 + H2O + NADP+  (mitochondria)
   Genes: LRP2 and CUBN and CYP27B1 and GC
   MetaNetX MNXR94740 Closed in the default model.

16. MAR08011
   previtamin D3 => provitamin D3  (cytosol)
   MetaNetX MNXR103353 Closed in the default model.

17. MAR02114
   provitamin D3 => vitamin D3  (cytosol)
   KEGG R03311; MetaNetX MNXR125322

18. MAR02115, EC 1.14.13.159
   H+ + NADPH + O2 + vitamin D3 => calcidiol + H2O + NADP+  (cytosol)
   Genes: CYP2R1
   Evidence: PMID 15465040, 7937829
   KEGG R03611; MetaNetX MNXR96979

19. MAR02118, EC 1.14.13.13
   calcidiol + H+ + NADPH + O2 => calcitriol + H2O + NADP+  (cytosol)
   Genes: LRP2 and CUBN and CYP27B1 and GC
   Evidence: PMID 11856765, 12855575
   KEGG R03610; MetaNetX MNXR124828 Closed in the default model.

20. MAR02129, EC 1.14.13.-
   calcidiol + H+ + NADPH + O2 => 23s,25-dihydroxyvitamin D3 + H2O + NADP+  (cytosol)
   Genes: COQ6 or CYP2E1 or CYP4V2
   Evidence: PMID 11012668
   MetaNetX MNXR103505

21. MAR02131, EC 1.14.13.-
   23s,25-dihydroxyvitamin D3 + H+ + NADH + O2 => 23S,25,26-trihydroxyvitamin D3 + H2O + NAD+  (cytosol)
   Genes: COQ6 or CYP2E1 or CYP4V2
   Evidence: PMID 11012668
   MetaNetX MNXR103506

22. MAR02133, EC 1.14.13.-
   23S,25,26-trihydroxyvitamin D3 + O2 => 25-hydroxyvitamin D3-26,23-lactol + H2O2  (cytosol)
   Genes: COQ6 or CYP2E1 or CYP4V2
   Evidence: PMID 11012668
   MetaNetX MNXR103508

23. MAR02135, EC 1.14.13.-
   25-hydroxyvitamin D3-26,23-lactol + O2 => 25-hydroxyvitamin D3-26,23-lactone + H2O2  (cytosol)
   Genes: COQ6 or CYP2E1 or CYP4V2
   Evidence: PMID 11012668
   MetaNetX MNXR103509

24. MAR02137, EC 1.14.13.126
   calcidiol + H+ + NADPH + O2 => (24R)-24,25-dihydroxycalciol + H2O + NADP+  (cytosol)
   Genes: CYP24A1
   Evidence: PMID 12466393, 12485911
   MetaNetX MNXR94736

25. MAR02139, EC 1.14.13.126
   (24R)-24,25-dihydroxycalciol + H+ + NADH + O2 => calcitetrol + H2O + NAD+  (cytosol)
   Genes: CYP24A1

26. MAR02142, EC 1.14.13.-
   calcitetrol + H+ + NADPH + O2 => 24-oxo-1alpha,25-dihydroxyvitamin D3 + 2 H2O + NADP+  (cytosol)
   Genes: COQ6 or CYP2E1 or CYP4V2

27. MAR02144, EC 1.14.13.-
   24-oxo-1alpha,25-dihydroxyvitamin D3 + H+ + NADPH + O2 => 24-oxo-1alpha,23,25-trihydroxyvitamin D3 + H2O + NADP+  (cytosol)
   Genes: COQ6 or CYP2E1 or CYP4V2
   Evidence: PMID 11012668
   MetaNetX MNXR103763

28. MAR08014
   previtamin D3 => vitamin D3  (cytosol)
   MetaNetX MNXR105197 Closed in the default model.

Genes: CYP2R1, CYP2E1, CYP27A1, LRP2, CUBN, CYP27B1, GC, COQ6, CYP4V2, CYP24A1